Pyrimidine metabolism in Apilactobacillus kunkeei
Subsystem of Lactobacillus kunkeei strain AR114 (Tjmoutinho/Lactobacillus), a genome-scale metabolic model of Apilactobacillus kunkeei. It holds 36 reactions and 35 genes.
The model file names no subsystems; reactions are grouped by the subsystem or pathway that their identifiers have in BiGG, VMH, KEGG or MetaCyc, so a group may be only a fragment of its pathway.

1. ATP:CMP phosphotransferase (rxn00364_c), EC 2.7.4.14, 2.7.4.25
   ATP + CMP + H+ <-> ADP + CDP  (cytosol)
   Genes: 148814_._6_._peg_._191

2. 2'-Deoxycytidine diphosphate:oxidized-thioredoxin 2'-oxidoreductase (rxn06076_c), EC 1.17.4.1
   CDP + trdrd -> H2O + dCDP + trdox  (cytosol)
   Genes: 148814_._6_._peg_._1037 and 148814_._6_._peg_._1038 and 148814_._6_._peg_._361

3. ATP:dCMP phosphotransferase (rxn01219_c), EC 2.7.4.14, 2.7.4.25
   ATP + H+ + dCMP <-> ADP + dCDP  (cytosol)
   Genes: 148814_._6_._peg_._191

4. NADPH:oxidized-thioredoxin oxidoreductase (rxn05289_c), EC 1.6.4.5, 1.8.1.9
   NADPH + H+ + trdox <-> NADP + trdrd  (cytosol)
   Genes: 148814_._6_._peg_._1072 or 148814_._6_._peg_._823

5. 2'-Deoxyuridine 5'-triphosphate:oxydized-thioredoxin 2'-oxidoreductase (rxn05235_c), EC 1.17.4.2
   CTP + trdrd -> H2O + dCTP + trdox  (cytosol)
   Genes: 148814_._6_._peg_._1258

6. 2'-Deoxyuridine 5'-triphosphate:oxydized-thioredoxin 2'-oxidoreductase (rxn05236_c), EC 1.17.4.2
   UTP + trdrd -> H2O + dUTP + trdox  (cytosol)
   Genes: 148814_._6_._peg_._1258

7. dUTP nucleotidohydrolase (rxn01519_c), EC 3.6.1.19, 3.6.1.23
   H2O + dUTP -> PPi + 2 H+ + dUMP  (cytosol)
   Genes: 148814_._6_._peg_._1020

8. ATP:deoxyuridine 5'-phosphotransferase (rxn01518_c), EC 2.7.1.21
   ATP + Deoxyuridine <-> ADP + H+ + dUMP  (cytosol)
   Genes: 148814_._6_._peg_._1221

9. ATP:dUMP phosphotransferase (rxn01517_c), EC 2.7.4.4, 2.7.4.9
   ATP + H+ + dUMP <-> ADP + dUDP  (cytosol)
   Genes: 148814_._6_._peg_._136

10. 5,10-Methylenetetrahydrofolate:dUMP C-methyltransferase (rxn01520_c), EC 2.1.1.45
   5-10-Methylenetetrahydrofolate + dUMP -> dTMP + Dihydrofolate  (cytosol)
   Genes: 148814_._6_._peg_._183

11. ATP:thymidine 5'-phosphotransferase (rxn01143_c), EC 2.7.1.21
   ATP + Thymidine <-> ADP + H+ + dTMP  (cytosol)
   Genes: 148814_._6_._peg_._1221

12. ATP:dTMP phosphotransferase (rxn01513_c), EC 2.7.4.12, 2.7.4.13, 2.7.4.9
   ATP + H+ + dTMP <-> ADP + dTDP  (cytosol)
   Genes: 148814_._6_._peg_._1046

13. 2'-Deoxyuridine 5'-diphosphate:oxidized-thioredoxin 2'-oxidoreductase (rxn06075_c), EC 1.17.4.1
   UDP + trdrd -> H2O + dUDP + trdox  (cytosol)
   Genes: 148814_._6_._peg_._1037 and 148814_._6_._peg_._1038 and 148814_._6_._peg_._361

14. dCMP aminohydrolase (rxn01217_c), EC 3.5.4.12
   H2O + H+ + dCMP -> NH3 + dUMP  (cytosol)
   Genes: 148814_._6_._peg_._289

15. (S)-Dihydroorotate amidohydrolase (rxn01465_c), EC 3.5.2.3
   H2O + S-Dihydroorotate <-> H+ + N-Carbamoyl-L-aspartate  (cytosol)
   Genes: 148814_._6_._peg_._808

16. ITP:cytidine 5'-phosphotransferase (rxn00707_c), EC 2.7.1.48
   ITP + Cytidine <-> CMP + H+ + IDP  (cytosol)
   Genes: 148814_._6_._peg_._191

17. ITP:uridine 5'-phosphotransferase (rxn00715_c), EC 2.7.1.48
   ITP + Uridine <-> H+ + IDP + UMP  (cytosol)
   Genes: 148814_._6_._peg_._163

18. GTP:uridine 5'-phosphotransferase (rxn00713_c), EC 2.7.1.48
   GTP + Uridine <-> GDP + H+ + UMP  (cytosol)
   Genes: 148814_._6_._peg_._163

19. ATP:UMP phosphotransferase (rxn00119_c), EC 2.7.4.14, 2.7.4.22, 2.7.4.4
   ATP + H+ + UMP <-> ADP + UDP  (cytosol)
   Genes: 148814_._6_._peg_._917 or 148814_._6_._peg_._136

20. ATP:uridine 5'-phosphotransferase (rxn00709_c), EC 2.7.1.48
   ATP + Uridine <-> ADP + H+ + UMP  (cytosol)
   Genes: 148814_._6_._peg_._163

21. GTP:cytidine 5'-phosphotransferase (rxn00369_c), EC 2.7.1.-, 2.7.1.48
   GTP + Cytidine <-> GDP + CMP + H+  (cytosol)
   Genes: 148814_._6_._peg_._163

22. 2',3'-Cyclic CMP 3'-nucleotidohydrolase (rxn02762_c), EC 3.1.4.16
   H2O + 2',3'-Cyclic CMP -> H+ + 3'-CMP  (cytosol)
   Genes: 148814_._6_._peg_._828

23. 2',3'-Cyclic UMP 3'-nucleotidohydrolase (rxn02522_c), EC 3.1.4.16
   H2O + 2',3'-Cyclic UMP -> H+ + 3'-UMP  (cytosol)
   Genes: 148814_._6_._peg_._828

24. uracil hydro-lyase (adding D-ribose 5-phosphate;pseudouridine-5'-phosphate-forming) (rxn00776_c), EC 3.2.-.-, 4.2.1.70
   Uracil + ribose-5-phosphate -> H2O + Pseudouridine 5'-phosphate  (cytosol)
   Genes: 148814_._6_._peg_._196 and 148814_._6_._peg_._81

25. UMP:diphosphate phospho-alpha-D-ribosyltransferase (rxn00711_c), EC 2.4.2.9
   Uracil + PRPP -> PPi + H+ + UMP  (cytosol)
   Genes: 148814_._6_._peg_._1216 and 148814_._6_._peg_._80

26. UTP:L-glutamine amido-ligase (ADP-forming) (rxn00412_c), EC 6.3.4.2
   H2O + ATP + L-Glutamine + UTP -> ADP + Phosphate + L-Glutamate + CTP + 2 H+  (cytosol)
   Genes: 148814_._6_._peg_._1340 or 148814_._6_._peg_._1302

27. UTP:ammonia ligase(ADP-forming) (rxn00410_c), EC 6.3.4.2
   ATP + NH3 + UTP <-> ADP + Phosphate + CTP + 2 H+  (cytosol)
   Genes: 148814_._6_._peg_._1340 or 148814_._6_._peg_._1302

28. hydrogen-carbonate:L-glutamine amido-ligase (ADP-forming, carbamate-phosphorylating) (rxn00414_c), EC 6.3.5.5
   H2O + 2 ATP + L-Glutamine + H2CO3 -> 2 ADP + Phosphate + L-Glutamate + 2 H+ + Carbamoylphosphate  (cytosol)
   Genes: (148814_._6_._peg_._348 or 148814_._6_._peg_._78 or 148814_._6_._peg_._806) and (148814_._6_._peg_._349 or 148814_._6_._peg_._79 or 148814_._6_._peg_._807)

29. Carbamoyl-phosphate:L-aspartate carbamoyltransferase (rxn01018_c), EC 2.1.3.2
   L-Aspartate + Carbamoylphosphate -> Phosphate + H+ + N-Carbamoyl-L-aspartate  (cytosol)
   Genes: 148814_._6_._peg_._809

30. ATP:cytidine 5'-phosphotransferase (rxn00365_c), EC 2.7.1.-, 2.7.1.213, 2.7.1.48
   ATP + Cytidine <-> ADP + CMP + H+  (cytosol)
   Genes: 148814_._6_._peg_._163

31. UTP:cytidine 5'-phosphotransferase (rxn00368_c), EC 2.7.1.48
   UTP + Cytidine <-> UDP + CMP + H+  (cytosol)
   Genes: 148814_._6_._peg_._163

32. Deoxycytidine aminohydrolase (rxn01800_c), EC 3.5.4.14, 3.5.4.5
   H2O + H+ + Deoxycytidine -> NH3 + Deoxyuridine  (cytosol)
   Genes: 148814_._6_._peg_._142

33. (S)-dihydroorotate:fumarate oxidoreductase (rxn01360_c), EC 1.3.3.1, 1.3.98.1
   O2 + S-Dihydroorotate -> H2O2 + Orotate  (cytosol)
   Genes: 148814_._6_._peg_._805

34. Orotidine-5'-phosphate:diphosphate phospho-alpha-D-ribosyl-transferase (rxn01362_c), EC 2.4.2.10
   PRPP + Orotate -> PPi + H+ + Orotidylic acid  (cytosol)
   Genes: 148814_._6_._peg_._728 or 148814_._6_._peg_._628

35. orotidine-5'-phosphate carboxy-lyase (UMP-forming) (rxn00710_c), EC 4.1.1.23
   H+ + Orotidylic acid -> CO2 + UMP  (cytosol)
   Genes: 148814_._6_._peg_._727

36. Cytidine aminohydrolase (rxn01368_c), EC 3.5.4.5
   H2O + H+ + Cytidine -> NH3 + Uridine  (cytosol)
   Genes: 148814_._6_._peg_._142

Genes: 148814_._6_._peg_._191, 148814_._6_._peg_._1258, 148814_._6_._peg_._727, 148814_._6_._peg_._289, 148814_._6_._peg_._728, 148814_._6_._peg_._628, 148814_._6_._peg_._808, 148814_._6_._peg_._163, 148814_._6_._peg_._828, 148814_._6_._peg_._1221, 148814_._6_._peg_._196, 148814_._6_._peg_._81, 148814_._6_._peg_._1216, 148814_._6_._peg_._80, 148814_._6_._peg_._1340, 148814_._6_._peg_._1302, 148814_._6_._peg_._809, 148814_._6_._peg_._348, 148814_._6_._peg_._78, 148814_._6_._peg_._806, 148814_._6_._peg_._349, 148814_._6_._peg_._79, 148814_._6_._peg_._807, 148814_._6_._peg_._136, 148814_._6_._peg_._142, 148814_._6_._peg_._805, 148814_._6_._peg_._1037, 148814_._6_._peg_._1038, 148814_._6_._peg_._361, 148814_._6_._peg_._917, 148814_._6_._peg_._1020, 148814_._6_._peg_._1046, 148814_._6_._peg_._1072, 148814_._6_._peg_._823, 148814_._6_._peg_._183